Aminobenzoate degradation in Arthrobacter aurescens (strain TC1)
Subsystem of Path2Models BMID000000140668, a genome-scale metabolic model of Arthrobacter aurescens (strain TC1). It holds 16 reactions and 32 genes.
The model assigns no subsystems; reactions are grouped by the KEGG pathway of their KEGG reaction, so a group may be only a fragment of its pathway. Arrows are two-way because the pipeline did not curate directions.

- H2O + crotonoyl-CoA(4-) <-> (S)-3-hydroxybutanoyl-CoA(4-) in the intracellular. (S)-3-Hydroxybutanoyl-CoA hydro-lyase (EC 4.2.1.-, 4.2.1.116, 4.2.1.17, 4.2.1.55), encoded by AAur_0500 or AAur_0502 or AAur_3259 or MetaCyc_GI59_502_MONOMER or MetaCyc_GI59_1078_MONOMER or MetaCyc_GI59_3220_MONOMER or MetaCyc_GI59_3245_MONOMER or MetaCyc_GI59_3474_MONOMER.
- CoA + 3-hydroxy-5- oxohexanoyl-CoA <-> acetyl-CoA(4-) + (S)-3-hydroxybutanoyl-CoA(4-) in the intracellular. R07833 (EC 2.3.1.-), encoded by AAur_3260 or AAur_4039.
- H2O + 4-nitrophenyl phosphate <-> H(+) + 4-nitrophenolate + phosphate in the intracellular. 4-Nitrophenyl phosphate phosphohydrolase (EC 3.1.3.1, 3.1.3.2, 3.1.3.41), encoded by AAur_3605.
- diphosphate(3-) + anthraniloyl-CoA(4-) + AMP <-> CoA + anthranilate + ATP in the intracellular. Anthranilate:CoA ligase (AMP-forming) (EC 6.2.1.32), encoded by AAur_4030.
- 3 H(+) + NADH(2-) + anthranilate + dioxygen <-> CO(2) + NH4(+) + catechol + NAD(+) in the intracellular. Anthranilate,NADH:oxygen oxidoreductase (1,2-hydroxylating, deaminating, decarboxylating) (EC 1.14.12.1), encoded by AAur_2106 or AAur_pTC10068 or AAur_pTC10252 or AAur_pTC10253.
- 3 H(+) + anthranilate + dioxygen + NADPH <-> CO(2) + NH4(+) + catechol + NADP(+) in the intracellular. Anthranilate,NADPH:oxygen oxidoreductase (1,2-hydroxylating, deaminating, decarboxylating) (EC 1.14.12.1), encoded by AAur_2106 or AAur_pTC10068 or AAur_pTC10252 or AAur_pTC10253.
- H(+) + phenol + dioxygen + NADPH <-> catechol + H2O + NADP(+) in the intracellular. phenol,NADPH:oxogen oxidoreductase (2-hydroxylating) (EC 1.14.13.7), encoded by AAur_2032 or AAur_pTC20088 or MetaCyc_GI59_4593_MONOMER or MetaCyc_GI59_2032_MONOMER.
- H2O + NADP(+) + benzene-1,2,4-triol <-> H(+) + hydroquinone + dioxygen + NADPH in the intracellular. R06851 (EC 1.14.13.-), encoded by AAur_0616 or AAur_1438.
- H2O + 3,4-dihydroxybenzoate + formaldehyde + NAD(+) <-> H(+) + NADH(2-) + dioxygen + vanillate in the intracellular. vanillate:oxygen oxidoreductase (demethylating) (EC 1.14.13.82), encoded by AAur_2255.
- H(+) + cob(I)alamin + vanillate <-> 3,4-dihydroxybenzoate + Methylcobalamin in the intracellular. R07668 (EC 2.1.1.-), encoded by AAur_2255.
- 3,4-dihydroxybenzoate + 5-methyltetrahydrofolate(2-) <-> (6S)-5,6,7,8-tetrahydrofolate + vanillate in the intracellular. RXN-2.c (EC 2.1.1.-), encoded by AAur_2255.
- 2 H2O + benzonitrile <-> NH4(+) + benzoate in the intracellular. Nitrile aminohydrolase (EC 3.5.5.1, 3.5.5.5, 3.5.5.7), encoded by AAur_0337.
- H2O + Benzoyl phosphate <-> 2 H(+) + benzoate + phosphate in the intracellular. Benzoyl phosphate phosphohydrolase (EC 3.6.1.7), encoded by AAur_1119.
- H2O + benzamide <-> NH4(+) + benzoate in the intracellular. Acylamide aminohydrolase (EC 3.5.1.13, 3.5.1.4, 3.5.5.1), encoded by AAur_0853 or AAur_3573 or AAur_pTC20148.
- H2O + benzonitrile <-> benzamide in the intracellular. benzamide hydro-lyase (EC 4.2.1.84), encoded by AAur_pTC20145 or AAur_pTC20146 or AAur_pTC20147.
- (S)-mandelate <-> (R)-mandelate in the intracellular. mandelate racemase (EC 5.1.2.2), encoded by MetaCyc_GI59_37_MONOMER.